Cardiolipin Biosynthesis CL(a-13:0/i-17:0/i-20:0/i-15:0) (SMP0047129, PW048035)

Organism: Homo sapiens
Category: Disease

Summary
Cardiolipin (CL) is an important component of the inner mitochondrial membrane where it constitutes about 20% of the total lipid composition. It is essential for the optimal function of numerous enzymes that are involved in mitochondrial energy metabolism. (Wikipedia) Cardiolipin biosynthesis occurs mainly in the mitochondria, but there also exists an alternative synthesis route for CDP-diacylglycerol that takes place in the endoplasmic reticulum. This second route may supplement this pathway. All membrane-localized enzymes are coloured dark green in the image. First, dihydroxyacetone phosphate (or glycerone phosphate) from glycolysis is used by the cytosolic enzyme glycerol-3-phosphate dehydrogenase [NAD(+)] to synthesize sn-glycerol 3-phosphate. Second, the mitochondrial outer membrane enzyme glycerol-3-phosphate acyltransferase esterifies an acyl-group to the sn-1 position of sn-glycerol 3-phosphate to form 1-acyl-sn-glycerol 3-phosphate (lysophosphatidic acid or LPA). Third, the enzyme 1-acyl-sn-glycerol-3-phosphate acyltransferase converts LPA into phosphatidic acid (PA or 1,2-diacyl-sn-glycerol 3-phosphate) by esterifying an acyl-group to the sn-2 position of the glycerol backbone. PA is then transferred to the inner mitochondrial membrane to continue cardiolipin synthesis. Fourth, magnesium-dependent phosphatidate cytidylyltransferase catalyzes the conversion of PA into CDP-diacylglycerol. Fifth, CDP-diacylglycerol--glycerol-3-phosphate 3-phosphatidyltransferase synthesizes phosphatidylglycerophosphate (PGP). Sixth, phosphatidylglycerophosphatase and protein-tyrosine phosphatase dephosphorylates PGP to form phosphatidylglycerol (PG). Last, cardiolipin synthase catalyzes the synthesis of cardiolipin by transferring a phosphatidyl group from a second CDP-diacylglycerol to PG. It requires a divalent metal cation cofactor. Newly synthesized cardiolipins undergo remodeling, a process carried out by the enzyme tafazzin. A mutated tafazzin gene disrupts this post-synthetic remodeling and causes Barth syndrome (BTHS), an X-linked human disease (PMID: 16973164). BTHS patients seem to lack acyl specificity and consequently, many potential cardiolipin species can exist (PMID: 16226238).

Reactions and transport
1. NADH + Dihydroxyacetone phosphate + Hydrogen Ion => NAD + Glycerol 3-phosphate; catalyst: Glycerol-3-phosphate dehydrogenase [NAD(+)], cytoplasmic (GPD1)
2. Anteisotridecanoyl-CoA + Glycerol 3-phosphate => Coenzyme A + LPA(a-13:0/0:0); catalyst: Glycerol-3-phosphate acyltransferase 1, mitochondrial (GPAM)
3. Isoheptadecanoyl-CoA + LPA(a-13:0/0:0) => Coenzyme A + PA(a-13:0/i-17:0); catalyst: 1-acyl-sn-glycerol-3-phosphate acyltransferase epsilon (AGPAT5)
4. Cytidine triphosphate + PA(a-13:0/i-17:0) => CDP-DG(a-13:0/i-17:0) + Pyrophosphate; catalyst: Phosphatidate cytidylyltransferase 2 (CDS2); EC 2.7.7.41
5. CDP-DG(a-13:0/i-17:0) + Glycerol 3-phosphate => Cytidine monophosphate + PGP(a-13:0/i-17:0); catalyst: CDP-diacylglycerol--glycerol-3-phosphate 3-phosphatidyltransferase, mitochondrial (PGS1); EC 2.7.8.5
6. Water + PGP(a-13:0/i-17:0) => Phosphate + PG(a-13:0/i-17:0); catalyst: Phosphatidylglycerophosphatase and protein-tyrosine phosphatase 1 (PTPMT1)
7. CDP-DG(i-20:0/i-15:0) + PG(a-13:0/i-17:0) => Cytidine monophosphate + CL(a-13:0/i-17:0/i-20:0/i-15:0); catalyst: Cardiolipin synthase (CRLS1)

Linked pathways
Glycolysis via Dihydroxyacetone phosphate

Proteins
Phosphatidate cytidylyltransferase 2 (CDS2, O95674); Cardiolipin synthase (CRLS1, Q9UJA2); CDP-diacylglycerol--glycerol-3-phosphate 3-phosphatidyltransferase, mitochondrial (PGS1, Q32NB8); Glycerol-3-phosphate acyltransferase 1, mitochondrial (GPAM, Q9HCL2); Glycerol-3-phosphate dehydrogenase [NAD(+)], cytoplasmic (GPD1, P21695); Phosphatidylglycerophosphatase and protein-tyrosine phosphatase 1 (PTPMT1, Q8WUK0); 1-acyl-sn-glycerol-3-phosphate acyltransferase epsilon (AGPAT5, Q9NUQ2)

Metabolites
Anteisotridecanoyl-CoA; CDP-DG(a-13:0/i-17:0); CDP-DG(i-20:0/i-15:0); CL(a-13:0/i-17:0/i-20:0/i-15:0); Coenzyme A; Cytidine monophosphate; Cytidine triphosphate; Dihydroxyacetone phosphate; Glycerol 3-phosphate; Hydrogen Ion; Isoheptadecanoyl-CoA; LPA(a-13:0/0:0); NAD; NADH; PA(a-13:0/i-17:0); PG(a-13:0/i-17:0); PGP(a-13:0/i-17:0); Phosphate; Pyrophosphate; Water

References
PMID 16678169, PMID 21173190, PMID 22409430, PMID 18238778, PMID 16460752, PMID 24549054, PMID 7772607, PMID 14702039, PMID 17974005